1261069.4 (emmamglass/bacterialvaginosis_interactions): Alanine, aspartate and glutamate metabolism
Organism: Gardnerella vaginalis JCP8481A
11 reactions and 17 genes.
The model file names no subsystems; reactions are grouped by the subsystem or pathway that their identifiers have in BiGG, VMH, KEGG or MetaCyc, so a group may be only a fragment of its pathway.
Gene identifiers with a prefix, such as gva:HMPREF0424_0465, appear to be sequence matches in KEGG and can belong to other species.

1. Aspartate Racemase (rxn00348_c), EC 5.1.1.13
   L-Aspartate ⇌ D-Aspartate  (cytosol)
   Genes: gva:HMPREF0424_0465

2. ARGSS (rxn27717_c), EC 6.3.4.5
   Citrulline + ATP + L-Aspartate → PPi + AMP + 2 H+ + L-Argininosuccinate  (cytosol)
   Genes: gvh:HMPREF9231_0963

3. 2-(Nomega-L-arginino)succinate arginine-lyase (fumarate-forming) (rxn27716_c), EC 4.3.2.1
   L-Argininosuccinate ⇌ L-Arginine + Fumarate  (cytosol)
   Genes: cbol:CGC65_22565 or gva:HMPREF0424_0675

4. ALT (rxn38029_c), EC 2.6.1.2
   2-Oxoglutarate + L-Alanine ⇌ Pyruvate + L-Glutamate  (cytosol)
   Genes: gva:HMPREF0424_0819 or gva:HMPREF0424_1311

5. Glutamate-Ammonia Ligase (rxn19836_c), EC 6.3.1.2
   ATP + NH3 + L-Glutamate → ADP + Phosphate + L-Glutamine + H+  (cytosol)
   Genes: gva:HMPREF0424_1140 or gva:HMPREF0424_1112

6. GLUN (rxn30680_c), EC 3.5.1.2, 3.5.1.38, 6.3.5.4
   H2O + L-Glutamine → NH3 + L-Glutamate  (cytosol)
   Genes: gva:HMPREF0424_0918 or ome:OLMES_5582 or haxi:HAALTHF_04080n or gva:HMPREF0424_0917

7. GOGAT (rxn27889_c), EC 1.4.1.13
   NADP + 2 L-Glutamate ⇌ NADPH + 2-Oxoglutarate + L-Glutamine + H+  (cytosol)
   Genes: dms:E8L03_11935 or mcg:GL4_3123

8. Glutamate Dehydrogenase 2 (rxn27887_c), EC 1.4.1.3, 1.4.1.4
   H2O + NADP + L-Glutamate ⇌ NADPH + NH3 + 2-Oxoglutarate + H+  (cytosol)
   Genes: dms:E8L03_11935 or mcg:GL4_3123

9. 2-oxoglutarate-glutamate aminotransferase (rxn30355_c), EC 2.6.1.1
   2-Oxoglutarate + L-Aspartate ⇌ Oxaloacetate + L-Glutamate  (cytosol)
   Genes: gva:HMPREF0424_1220

10. Glucosamine--Fructose-6-Phosphate Aminotransferase (Isomerizing) (rxn32371_c), EC 2.6.1.16
   L-Glutamine + D-fructose-6-phosphate ⇌ D-Glucosamine phosphate + L-Glutamate  (cytosol)
   Genes: gva:HMPREF0424_1065

11. AS (rxn38046_c), EC 6.3.5.4
   H2O + ATP + L-Aspartate + L-Glutamine → L-Asparagine + PPi + AMP + L-Glutamate + 2 H+  (cytosol)
   Genes: gva:HMPREF0424_0474